AGORA 1.03 Finegoldia magna ATCC 29328, a genome-scale metabolic model of Finegoldia magna ATCC 29328: subsystems with one or two reactions

Tyrosine metabolism
- 3,4-Dihydroxymandelaldehyde + H+ + NADH ⇌ 3,4-Dihydroxyphenylethyleneglycol + NAD+ in the cytosol. 3, 4-Dihydroxyphenylethyleneglycol:NAD+ Oxidoreductase (EC 1.1.1.1), encoded by g.927.peg.1317.
- 2-Oxoglutarate + L-tyrosine ⇌ 3-(4-hydroxyphenyl)pyruvate + L-glutamate(1-) in the cytosol. Tyrosine Transaminase (EC 2.6.1.1, 2.6.1.5, 2.6.1.57), encoded by g.927.peg.1211 or g.927.peg.1582.

Tryptophan metabolism
- 2 Acetyl-CoA ⇌ Acetoacetyl-CoA + CoA in the cytosol. Acetyl Coenzyme A C-Acetyltransferase (EC 2.3.1.9), no gene assigned.

Ubiquinone and other terpenoid-quinone biosynthesis
- 2-Demethylmenaquinone 8 + S-Adenosyl-L-methionine ⇌ S-Adenosyl-L-homocysteine + H+ + Menaquinone 8 in the cytosol. S-adenosylmethione:2-demthylmenaquinone methyltransferase (menaquinone 8), encoded by unknown gene.

Heme synthesis
- Coproporphyrinogen III + 2 H+ + O2 → 2 CO2 + 2 H2O + Protoporphyrinogen IX in the cytosol. Coproporphyrinogen Oxidase (O2 Required) (EC 1.3.3.3), encoded by g.927.peg.1634.

Galactose metabolism
- 2-Dehydro-3-deoxy-D-galactonate 6-phosphate ⇌ Glyceraldehyde 3-phosphate + pyruvate in the cytosol. 2-dehydro-3-deoxy-6-phosphogalactonate aldolase (EC 4.1.2.21, 4.1.2.55), encoded by g.927.peg.996.
- D-Glucose 1-phosphate + H+ + UTP ⇌ Diphosphate + UDPglucose in the cytosol. UTP-Glucose-1-Phosphate Uridylyltransferase, encoded by g.927.peg.78.

Fatty acid oxidation
- acyl carrier protein + H+ + octadecanoate (n-C18:0) → H2O + Octadecanoyl-ACP (n-C18:0ACP) in the cytosol. fatty-acyl-ACP hydrolase, reversed, encoded by unknown gene.

Histidine metabolism
- N-Formimidoyl-L-glutamate + H2O + H+ → Formamide + L-glutamate(1-) in the cytosol. formimidoylglutamase (EC 3.5.3.8), encoded by g.927.peg.840.
- H2O + imidazole-4-acetaldehyde + NAD+ → 2 H+ + imidazol-4-ylacetate + NADH in the cytosol. Imidazole Acetaldeyde Dehydrogenase (EC 1.2.1.3), encoded by g.927.peg.367.

Urea cycle
- L-Glutamate 5-semialdehyde → 1-Pyrroline-5-carboxylate + H2O + H+ in the cytosol. L-Glutamate 5-Semialdehyde Dehydratase (Spontaneous), encoded by unknown gene.
- Carbamoyl phosphate + Ornithine ⇌ L-citrulline + H+ + phosphate in the cytosol. ornithine carbamoyltransferase (EC 2.1.3.3), encoded by g.927.peg.1738.

tRNA Charging
- ATP + L-glutamate(1-) + tRNA (Glu) → AMP + L-Glutamyl-tRNA(Glu) + Diphosphate in the cytosol. Glutamyl-tRNA synthetase (EC 6.1.1, 6.1.1.17, 6.1.1.24), encoded by g.927.peg.1483.

Tetrahydrobiopterin metabolism
- GTP + H2O → 7,8-dihydroneopterin 3-triphosphate(4-) + Formate + H+ in the cytosol. GTP Cyclohydrolase I (EC 3.5.4.16), encoded by 334413.6.peg.1089.

Miscellaneous
- Hydrogen peroxide + H+ + NADH ⇌ 2 H2O + NAD+ in the cytosol. NADH peroxidase, encoded by g.927.peg.1357 or g.927.peg.1357.
- H2O + triphosphate(5-) → H+ + phosphate + Diphosphate in the cytosol. Inorganic Triphosphatase (EC 3.6.1.25), no gene assigned.

Biosynthesis of siderophore group nonribosomal peptides
- H2O + Isochorismate → 2,3-Dihydro-2,3-dihydroxybenzoate + pyruvate in the cytosol. isochorismatase (EC 3.3.2.1), encoded by g.927.peg.1645.

Inositol phosphate metabolism
- myo-inositol + NAD+ → 2-Inosose + H+ + NADH in the cytosol. inositol 2 dehydrogenase (EC 1.1.1.18), encoded by g.927.peg.1695.

Squalene and cholesterol synthesis
- Isopentenyl diphosphate ⇌ Dimethylallyl diphosphate in the cytosol. Isopentenyl-Diphosphate D-Isomerase (EC 5.3.3.2), encoded by g.927.peg.90.

Lipopolysaccharide biosynthesis
- CTP + 3-Deoxy-D-manno-2-octulosonate → CMP-3-deoxy-D-manno-octulosonate + Diphosphate in the cytosol. 3-deoxy-manno-octulosonate cytidylyltransferase (EC 2.7.7.38), encoded by g.927.peg.1750.
- dTDP-4-dehydro-6-deoxy-L-mannose(2-) + H+ + NADPH ⇌ dTDP-L-rhamnose + NADP+ in the cytosol. dTDP-4-dehydrorhamnose reductase, reversible, encoded by g.927.peg.1684 or g.927.peg.1684.

Taurine and hypotaurine metabolism
- L-cysteate(1-) + H+ → CO2 + Taurine in the cytosol. 3-Sulfoalanine Carboxy-Lyase (EC 4.1.1.15, 4.1.1.29), encoded by g.927.peg.726.

Oxidative phosphorylation
- H2O + Diphosphate → H+ + 2 phosphate in the cytosol. Inorganic Diphosphatase (EC 3.6.1.1), encoded by g.927.peg.70.

Vitamin A metabolism
- NAD+ + All-trans-Retinol ⇌ H+ + NADH + All-trans-Retinal in the cytosol. Retinol Dehydrogenase (All-Trans) (EC 1.1.1.1, 1.1.1.105), encoded by g.927.peg.1317.

Lipoate metabolism
- ATP + Lipoate ⇌ lipoyl-AMP(1-) + Diphosphate in the cytosol. RE1944 (EC 2.7.7.63, 6.3.1.20), encoded by g.927.peg.244.

Selenoamino acid metabolism
- H2O + Se-Adenosylselenohomocysteine → Adenosine + Selenohomocysteine in the cytosol. Se-Adenosylselenohomocysteine Hydrolase (EC 3.3.1.1), encoded by g.927.peg.1645.
- ATP + H2O + Selenide → AMP + phosphate + Selenophosphate in the cytosol. Selenophosphate Synthase (EC 2.7.9.3), encoded by g.927.peg.1660.

ROS detoxification
- Hydrogen peroxide + Reduced thioredoxin → 2 H2O + Oxidized thioredoxin in the cytosol. hydrogen peroxide reductase (thioredoxin) (EC 1.11.1.15, 1.11.1.16), encoded by g.927.peg.1698 or g.927.peg.469.

Others
- H2O + Peptide-L-methionine + Oxidized thioredoxin ⇌ Peptide-L-methionine (R)-S-oxide + Reduced thioredoxin in the cytosol. Peptide-methionine thioredoxin-disulfide S-oxidoreductase, encoded by g.927.peg.1793.

Sulfur metabolism
- H+ + NADPH + Oxidized thioredoxin ⇌ NADP+ + Reduced thioredoxin in the cytosol. Thioredoxin reductase (EC 1.8.1.9), encoded by g.927.peg.1274.
- 2 Reduced glutathione + thiosulfate(2-) ⇌ Oxidized glutathione + Hydrogen sulfide + Sulfite in the cytosol. Thiosulfate thiol sulfurtransferase, encoded by g.927.peg.1188 or g.927.peg.178 or g.927.peg.141.

Unassigned
- D-Glyceraldehyde + H2O + NAD+ ⇌ D-glycerate + 2 H+ + NADH in the cytosol. D-Glyceraldehyde:NAD+ Oxidoreductase Ec:1.2.1.3, encoded by g.927.peg.367.
- ATP + D-glycerate → 3-Phospho-D-glycerate + ADP + H+ in the cytosol. ATP:(R)-Glycerate 3-Phosphotransferase Ec:2.7.1.31, encoded by g.927.peg.1759 or g.927.peg.1353.

Bile acid synthesis
- NAD+ + 5beta-cholestane-3alpha,7alpha,26-triol ⇌ H+ + NADH + 3alpha,7alpha-dihydroxy-5beta-cholestan-26-al in the cytosol. Alcohol Dehydrogenase Bile Acid Biosynthesis, encoded by g.927.peg.1317.